Propanoate metabolism in Synechococcus sp. (strain WH8102)
Subsystem of Path2Models BMID000000142026, a genome-scale metabolic model of Synechococcus sp. (strain WH8102). It holds 5 reactions and 7 genes.
The model assigns no subsystems; reactions are grouped by the KEGG pathway of their KEGG reaction, so a group may be only a fragment of its pathway. Arrows are two-way because the pipeline did not curate directions.

reaction | equation | compartment | EC | gene rule | PMID
MNXR358_i: Acetyl-CoA:carbon-dioxide ligase (ADP-forming) | H(+) + malonyl-CoA(5-) + ADP + phosphate ⇌ acetyl-CoA(4-) + ATP + bicarbonate | intracellular | 6.4.1.2 | SYNW0034 or SYNW0336 or SYNW0788 or SYNW1736 | -
MNXR3548_i: (2S,3R)-3-Hydroxybutane-1,2,3-tricarboxylate hydro-lyase | (2S,3R)-3-hydroxybutane-1,2,3-tricarboxylate ⇌ (Z)-but-2-ene-1,2,3-tricarboxylate + H2O | intracellular | 4.2.1.99 | SYNW2500 | -
MNXR5630_i: Propionyladenylate:CoA propionyltransferase | H(+) + AMP + propionyl-CoA(4-) ⇌ CoA + propanoyl-AMP(1-) | intracellular | 6.2.1.1, 6.2.1.17 | SYNW1013 | -
MNXR5887_i: ATP:propanoate adenylyltransferase | H(+) + ATP + propionate ⇌ diphosphate(3-) + propanoyl-AMP(1-) | intracellular | 2.8.3.1, 6.2.1.1, 6.2.1.17 | SYNW1013 | -
MNXR4375_i: ATP:propanoate phosphotransferase | ATP + propionate ⇌ propanoyl phosphate + ADP | intracellular | 2.7.2.1, 2.7.2.15 | SYNW0155 | -

Genes: SYNW0034, SYNW0336, SYNW0788, SYNW1736, SYNW2500, SYNW1013, SYNW0155